One subsystem of Lactobacillus delbrueckii subsp. delbrueckii strain KACC 13439 (Tjmoutinho/Lactobacillus), a genome-scale metabolic model of Lactobacillus delbrueckii subsp. delbrueckii: 9 reactions and 9 genes.
The model file names no subsystems; reactions are grouped by the subsystem or pathway that their identifiers have in BiGG, VMH, KEGG or MetaCyc, so a group may be only a fragment of its pathway.

reaction | equation | compartment | EC | gene rule | PMID
Methylthioadenosine methylthioribohydrolase | H2O + 5-Methylthioadenosine ⇌ Adenine + 5-Methylthio-D-ribose | cytosol | 3.2.2.16, 3.2.2.9 | 83684_._4_._peg_._686 and 83684_._4_._peg_._686 | -
S-Adenosyl-L-homocysteine homocysteinylribohydrolase | H2O + S-Adenosyl-homocysteine ⇌ Adenine + S-Ribosylhomocysteine | cytosol | 3.2.2.9 | 83684_._4_._peg_._686 and 83684_._4_._peg_._686 | -
L-Cysteine hydrogen-sulfide-lyase (deaminating; pyruvate-forming) | H2O + L-Cysteine → NH3 + Pyruvate + H+ + H2S | cytosol | 4.1.99.1, 4.4.1.1, 4.4.1.28 | 83684_._4_._peg_._1265 | -
3-Mercaptolactate:NAD+ oxidoreductase | NAD + 3-Mercaptolactate ⇌ NADH + H+ + Mercaptopyruvate | cytosol | 1.1.1.27 | 83684_._4_._peg_._108 or 83684_._4_._peg_._79 | -
O-Acetyl-L-homoserine succinate-lyase (adding cysteine) | L-Cysteine + O-Acetyl-L-homoserine ⇌ Acetate + H+ + Cystathionine | cytosol | 2.5.1.48 | 83684_._4_._peg_._1264 | -
Succinyl-CoA:L-homoserine O-succinyltransferase | Succinyl-CoA + L-Homoserine → CoA + O-Succinyl-L-homoserine | cytosol | 2.3.1.46 | 83684_._4_._peg_._1038 or 83684_._4_._peg_._1039 | -
O-Succinyl-L-homoserine succinate-lyase (deaminating; 2-oxobutanoate-forming) | H2O + O-Succinyl-L-homoserine → NH3 + Succinate + H+ + 2-Oxobutyrate | cytosol | 2.5.1.48, 4.3.1.- | 83684_._4_._peg_._1264 | -
S-Adenosyl-L-methionine:L-homocysteine S-methyltransferase | S-Adenosyl-L-methionine + Homocysteine → S-Adenosyl-homocysteine + L-Methionine + H+ | cytosol | 2.1.1.10 | 83684_._4_._peg_._274 | -
ATP:L-methionine S-adenosyltransferase | H2O + ATP + L-Methionine → Phosphate + PPi + S-Adenosyl-L-methionine + H+ | cytosol | 2.5.1.6 | 83684_._4_._peg_._1399 | -

Subsystem: Cysteine and methionine metabolism